Cardiolipin Biosynthesis CL(11:0/a-13:0/a-13:0/24:0) (SMP0185856)

Organism: Homo sapiens
Category: Metabolite Pathway / Metabolic

Summary
Cardiolipin (CL) is an important component of the inner mitochondrial membrane where it constitutes about 20% of the total lipid composition. It is essential for the optimal function of numerous enzymes that are involved in mitochondrial energy metabolism (Wikipedia). Cardiolipin biosynthesis occurs mainly in the mitochondria, but there also exists an alternative synthesis route for CDP-diacylglycerol that takes place in the endoplasmic reticulum. This second route may supplement this pathway. All membrane-localized enzymes are coloured dark green in the image. First, dihydroxyacetone phosphate (or glycerone phosphate) from glycolysis is used by the cytosolic enzyme glycerol-3-phosphate dehydrogenase [NAD(+)] to synthesize sn-glycerol 3-phosphate. Second, the mitochondrial outer membrane enzyme glycerol-3-phosphate acyltransferase esterifies an acyl-group to the sn-1 position of sn-glycerol 3-phosphate to form 1-acyl-sn-glycerol 3-phosphate (lysophosphatidic acid or LPA). Third, the enzyme 1-acyl-sn-glycerol-3-phosphate acyltransferase converts LPA into phosphatidic acid (PA or 1,2-diacyl-sn-glycerol 3-phosphate) by esterifying an acyl-group to the sn-2 position of the glycerol backbone. PA is then transferred to the inner mitochondrial membrane to continue cardiolipin synthesis. Fourth, magnesium-dependent phosphatidate cytidylyltransferase catalyzes the conversion of PA into CDP-diacylglycerol. Fifth, CDP-diacylglycerol--glycerol-3-phosphate 3-phosphatidyltransferase synthesizes phosphatidylglycerophosphate (PGP). Sixth, phosphatidylglycerophosphatase and protein-tyrosine phosphatase dephosphorylates PGP to form phosphatidylglycerol (PG). Last, cardiolipin synthase catalyzes the synthesis of cardiolipin by transferring a phosphatidyl group from a second CDP-diacylglycerol to PG. It requires a divalent metal cation cofactor.

Proteins
Glycerol-3-phosphate dehydrogenase [NAD(+)], cytoplasmic (GPD1, P21695); 1-Acyl-sn-glycerol-3-phosphate acyltransferase epsilon (AGPAT5, Q9NUQ2); Phosphatidate cytidylyltransferase 2 (CDS2, O95674); CDP-diacylglycerol--glycerol-3-phosphate 3-phosphatidyltransferase, mitochondrial (PGS1, Q32NB8); Phosphatidylglycerophosphatase and protein-tyrosine phosphatase 1 (PTPMT1, Q8WUK0); Cardiolipin synthase (CRLS1, Q9UJA2); Glycerol-3-phosphate acyltransferase

Genes in the diagram
GPAM

Metabolites
Anteisotridecanoyl-CoA; Coenzyme A; Cytidine monophosphate; Cytidine triphosphate; Dihydroxyacetone phosphate; Glycerol 3-phosphate; Hydrogen Ion; NAD; NADH; PG(16:0/16:0); Phosphate; Pyrophosphate; Undecanoyl-CoA; Water

Reactions among these elements
1. Dihydroxyacetone phosphate + NADH => Glycerol 3-phosphate + NAD; catalysed by Glycerol-3-phosphate dehydrogenase [NAD(+)], cytoplasmic (GPD1)

References
PMID 16678169, PMID 21173190, PMID 22409430, PMID 18238778, PMID 16460752, PMID 24549054, PMID 7772607, PMID 14702039, PMID 17974005